Citric acid cycle in Escherichia coli 99 1762
Subsystem of AGORA2 Escherichia coli 99 1762, a genome-scale metabolic model of Escherichia coli 99 1762, version 2.01. It holds 24 reactions and 36 genes.

1. aconitase (half-reaction A, Citrate hydro-lyase), EC 4.2.1.3
   Citrate <-> cis-Aconitate + H2O  (cytosol)
   Genes: BC32_RS22420 or (BC32_RS15245 and BC32_RS15245)

2. aconitase (half-reaction B, Isocitrate hydro-lyase), EC 4.2.1.3
   cis-Aconitate + H2O <-> Isocitrate  (cytosol)
   Genes: BC32_RS22420 or (BC32_RS15245 and BC32_RS15245)

3. isocitrate dehydrogenase NAD irreversible
   Isocitrate + NAD+ -> 2-Oxoglutarate + CO2 + NADH  (cytosol)

4. 2-oxoglutarate dehydrogenase, EC 1.2.4.2
   2-Oxoglutarate + H+ + Thiamine diphosphate -> 3-Carboxy-1-hydroxypropyl-ThPP + CO2  (cytosol)
   Genes: 1005435.3.1047_11.peg or 1005435.3.1048_12.peg or 1005435.3.368_13.peg

5. 3-Carboxy-1-hydroxypropyl-ThPP:lipoamide, EC 1.2.4.2
   3-Carboxy-1-hydroxypropyl-ThPP + lipoamide <-> S-Succinyldihydrolipoamide + Thiamine diphosphate  (cytosol)
   Genes: 1005435.3.1047_11.peg or 1005435.3.1048_12.peg or 1005435.3.368_13.peg

6. Isocitrate Dehydrogenase (NADP), EC 1.1.1.42
   Isocitrate + NADP+ -> 2-Oxoglutarate + CO2 + NADPH  (cytosol)
   Genes: 1005435.3.1767_7.peg

7. Isocitrate lyase, EC 4.1.3.1
   Isocitrate -> glyoxylate + Succinate  (cytosol)
   Genes: 1005435.3.4975_41.peg

8. succinate dehydrogenase
   FAD + Succinate -> FADH2 + Fumarate  (cytosol)

9. fumarate reductase, EC 1.3.99.1
   Fumarate + Menaquinol 8 -> Menaquinone 8 + Succinate  (cytosol)
   Genes: 1005435.3.5152_26.peg or 1005435.3.5153_24.peg

10. succinate dehydrogenase (irreversible) (menaquinone8)
   Menaquinone 8 + Succinate -> Fumarate + Menaquinol 8  (cytosol)
   Genes: 1005435.3.1042_29.peg or 1005435.3.1043_33.peg

11. fumarate reductase, EC 1.3.99.1
   2-Demethylmenaquinol 8 + Fumarate -> 2-Demethylmenaquinone 8 + Succinate  (cytosol)
   Genes: 1005435.3.5152_26.peg or 1005435.3.5153_24.peg

12. succinate dehydrogenase (irreversible), EC 1.3.5.2
   Ubiquinone-8 + Succinate -> Fumarate + Ubiquinol-8  (cytosol)
   Genes: 1005435.3.1042_29.peg or 1005435.3.1043_33.peg

13. fumarate reductase, EC 1.3.99.1
   Fumarate + Ubiquinol-8 -> Ubiquinone-8 + Succinate  (cytosol)

14. succinyl-CoA synthetase (ADP-forming), EC 6.2.1.5
   ATP + CoA + Succinate <-> ADP + phosphate + Succinyl-CoA  (cytosol)
   Genes: 1005435.3.1049_21.peg or 1005435.3.1050_20.peg

15. succinyl-CoA:enzyme N6-(dihydrolipoyl)lysine S-succinyltransferase, irreversible
   dihydrolipoamide + Succinyl-CoA -> S-Succinyldihydrolipoamide + CoA  (cytosol)
   Genes: 1005435.3.1047_11.peg or 1005435.3.1048_12.peg or 1005435.3.368_13.peg

16. Fumarase, EC 4.2.1.2
   Fumarate + H2O <-> L-malate  (cytosol)
   Genes: 1005435.3.1054_37.peg or 1005435.3.2276_36.peg or 1005435.3.2277_34.peg or 1005435.3.5121_35.peg or 1005435.3.5139_36.peg

17. (S)-Malate:FAD oxidoreductase, irreversible
   FAD + L-malate -> FADH2 + Oxaloacetate  (cytosol)
   Genes: WP_000758066.1 or BC32_RS10265

18. Malate Dehydrogenase, EC 1.1.1.299, 1.1.1.37
   L-malate + NAD+ <-> H+ + NADH + Oxaloacetate  (cytosol)
   Genes: 1005435.3.4192_38.peg

19. ITP oxaloacetate carboxy lyase adding ITP phosphoenolpyruvate forming, irreversible
   ITP(3-) + Oxaloacetate -> CO2 + IDP(3-) + Phosphoenolpyruvate  (cytosol)
   Genes: BC32_RS03620

20. Oxaloacetate synthase, reversible, EC 2.3.3.1, 2.3.3.3, 4.1.3.7
   Citrate + CoA + H+ <-> Acetyl-CoA + H2O + Oxaloacetate  (cytosol)
   Genes: 1005435.3.1039.peg

21. phosphoenolpyruvate carboxykinase, EC 4.1.1.49
   ATP + Oxaloacetate -> ADP + CO2 + Phosphoenolpyruvate  (cytosol)
   Genes: BC32_RS04535

22. malic enzyme (NAD), EC 1.1.1.38
   L-malate + NAD+ -> CO2 + NADH + Pyruvate  (cytosol)
   Genes: BC32_RS14460 or WP_000433455.1

23. Citrate Lyase, EC 4.1.3.6
   Citrate -> Acetate + Oxaloacetate  (cytosol)
   Genes: BC32_RS19910 or BC32_RS19915 or BC32_RS19905

24. succinate dehyrdogenase, EC 1.3.99.1
   FADH2 + Ubiquinone-8 <-> FAD + Ubiquinol-8  (cytosol)
   Genes: ((BC32_RS00705 or BC32_RS19450) and (WP_000775540.1 or BC32_RS00700 or BC32_RS19455)) or BC32_RS0124690 or BC32_RS19460

Genes: 1005435.3.1047_11.peg, 1005435.3.1048_12.peg, 1005435.3.368_13.peg, BC32_RS22420, BC32_RS15245, BC32_RS19910, BC32_RS19915, BC32_RS19905, 1005435.3.5152_26.peg, 1005435.3.5153_24.peg, 1005435.3.1054_37.peg, 1005435.3.2276_36.peg, 1005435.3.2277_34.peg, 1005435.3.5121_35.peg, 1005435.3.5139_36.peg, 1005435.3.1767_7.peg, 1005435.3.4975_41.peg, WP_000758066.1, BC32_RS10265, 1005435.3.4192_38.peg, BC32_RS14460, WP_000433455.1, BC32_RS03620, 1005435.3.1039.peg, BC32_RS04535, BC32_RS00705, BC32_RS19450, WP_000775540.1, BC32_RS00700, BC32_RS19455, BC32_RS0124690, BC32_RS19460, 1005435.3.1042_29.peg, 1005435.3.1043_33.peg, 1005435.3.1049_21.peg, 1005435.3.1050_20.peg